Glyoxylate and dicarboxylate metabolism - Streptococcus pneumoniae R6 (avirulent serotype 2)
KEGG pathway spr00630
Organism: Streptococcus pneumoniae R6 (avirulent serotype 2) (Prokaryotes > Bacteria > Bacilli > Streptococcus)
Genes are placed on KEGG's reference pathway by orthology. The organism may not use every step.
Class: Metabolism > Carbohydrate metabolism

## Reactions
- 2-Phosphoglycolate => Glycolate. 2-Phosphoglycolate + H2O <=> Glycolate + Orthophosphate (R01334, EC 3.1.3.18). Catalysed by phosphoglycolate phosphatase: gph (spr0093).
- Glycine => L-Serine. 5,10-Methylenetetrahydrofolate + Glycine + H2O <=> Tetrahydrofolate + L-Serine (R00945, EC 2.1.2.1). Catalysed by glycine hydroxymethyltransferase: glyA (spr0928).
- Glycine => Ammonia. Glycine + Tetrahydrofolate + NAD+ <=> 5,10-Methylenetetrahydrofolate + Ammonia + CO2 + NADH + H+ (R01221, EC 1.4.1.27). Catalysed by dihydrolipoyl dehydrogenase: acoL (spr1048).
- L-Glutamate => L-Glutamine. ATP + L-Glutamate + Ammonia <=> ADP + Orthophosphate + L-Glutamine (R00253, EC 6.3.1.2). Catalysed by glutamine synthetase: glnA (spr0444).
- D-Glycerate => 2-Phospho-D-glycerate. D-Glycerate + ATP <=> 2-Phospho-D-glycerate + ADP (R08572, EC 2.7.1.165). Catalysed by glycerate 2-kinase: glxK (spr1034).
- 4-Hydroxy-2-oxoglutarate <=> Pyruvate + Glyoxylate (R00470, EC 4.1.3.42). Catalysed by 2-dehydro-3-deoxyphosphogluconate aldolase / (4S)-4-hydroxy-2-oxoglutarate aldolase: kdgA (spr0287).
